L-asparagine biosynthesis III (tRNA-dependent) in Turicimonas muris
Subsystem of YL45 (AGStecher/OMM12-Resource), a genome-scale metabolic model of Turicimonas muris. It holds 5 reactions and 4 genes.

reaction | equation | compartment | EC | gene rule | PMID
L-Glutamine amidohydrolase | H2O + L-Glutamine → NH3 + L-Glutamate | cytosol | 3.5.1.38, 3.5.1.2 | QQQ96018_1 | -
D-Glutamine amidohydrolase | H2O + D-Glutamine → NH3 + D-Glutamate | cytosol | 3.5.1.38, 3.5.1.2 | QQQ96018_1 | -
L-Aspartate:tRNA(Asp) ligase (AMP-forming) | ATP + L-Aspartate + tRNA(Asp) ⇌ PPi + H+ + AMP + L-Aspartyl-tRNA(Asp) | cytosol | 6.1.1.23 | QQQ97668_1 | -
L-Aspartate:tRNAAsn ligase (AMP-forming) | ATP + L-Aspartate + tRNA(Asn) → PPi + H+ + AMP + Asp-tRNA(Asn) | cytosol | 6.1.1.23 | QQQ97668_1 | -
asparaginyl-tRNA synthase (glutamine-hydrolysing) | 2 H2O + ATP + L-Glutamine + Asp-tRNA(Asn) → Phosphate + 2 H+ + ADP + L-Glutamate + L-Asparagine + tRNA(Asn) | cytosol | 6.3.5.6 | QQQ97827_1 and QQQ97828_1 | -

Genes: QQQ96018_1, QQQ97668_1, QQQ97827_1, QQQ97828_1